A KEGG organism pathway
Organism: Halobacillus amylolyticus (Prokaryotes > Bacteria > Bacilli > Halobacillus) (part 6 of 7)
The steps and any description are KEGG's general ones. This genome's genes are matched to them by orthology.

## Further reactions
AMP <=> Adenine. AMP + Diphosphate <=> Adenine + 5-Phospho-alpha-D-ribose 1-diphosphate (R00190, EC 2.4.2.7). Catalysed by adenine phosphoribosyltransferase: MUO15_01330.
dATP <=> dADP. dATP + Pyruvate <=> dADP + Phosphoenolpyruvate (R01138, EC 2.7.1.40). Catalysed by pyruvate kinase: pyk.
dADP <=> dAMP. ATP + dAMP <=> ADP + dADP (R01547, EC 2.7.4.3). Catalysed by adenylate kinase: MUO15_13075.
Deoxyadenosine <=> Adenine. Deoxyadenosine + Orthophosphate <=> Adenine + 2-Deoxy-D-ribose 1-phosphate (R02557, EC 2.4.2.1). Catalysed by purine-nucleoside phosphorylase: MUO15_02425; purine-nucleoside phosphorylase: deoD.
dAMP <=> Deoxyadenosine. ATP + Deoxyadenosine <=> ADP + dAMP (R02089, EC 2.7.1.76). Catalysed by deoxyadenosine/deoxycytidine kinase: MUO15_13995.
Dimethyl sulfone <=> Methanesulfonic acid. Dimethyl sulfone + 2 Reduced FMN + 2 Oxygen <=> Methanesulfonic acid + Formaldehyde + 2 FMN + 2 H2O (R10203, EC 1.14.14.35). Catalysed by dimethylsulfone monooxygenase: sfnG (MUO15_12290).
Methanesulfonic acid <=> Sulfite. Methanesulfonic acid + Reduced FMN + Oxygen <=> FMN + Sulfite + H2O + Formaldehyde (R10206, EC 1.14.14.34, 1.14.14.5). Catalysed by FMN reductase: ssuE (MUO15_08600), MUO15_13970.
L-Methionine <=> L-Methionine S-oxide. L-Methionine + Thioredoxin disulfide + H2O <=> L-Methionine S-oxide + Thioredoxin (R02025, EC 1.8.4.14). Catalysed by L-methionine (R)-S-oxide reductase: MUO15_20580.
Cob(I)yrinate a,c diamide <=> Adenosyl cobyrinate a,c diamide. Cob(I)yrinate a,c diamide + ATP <=> Adenosyl cobyrinate a,c diamide + Triphosphate (R05220, EC 2.5.1.17). Catalysed by cob(I)alamin adenosyltransferase: MUO15_07585, MUO15_14860.
1-(5'-Phosphoribosyl)-5-amino-4-imidazolecarboxamide <=> 5-Amino-4-imidazolecarboxyamide. 1-(5'-Phosphoribosyl)-5-amino-4-imidazolecarboxamide + Diphosphate <=> 5-Amino-4-imidazolecarboxyamide + 5-Phospho-alpha-D-ribose 1-diphosphate (R04378, EC 2.4.2.7). Catalysed by adenine phosphoribosyltransferase: MUO15_01330.
Inosine <=> Hypoxanthine. Inosine + H2O <=> Hypoxanthine + D-Ribose (R01770, EC 3.2.2.1). Catalysed by purine nucleosidase: MUO15_03385, MUO15_05935, MUO15_08920, MUO15_17425.
Hypoxanthine <=> Adenine. Adenine + H2O <=> Hypoxanthine + Ammonia (R01244, EC 3.5.4.2). Catalysed by adenine deaminase: MUO15_10720.
Hypoxanthine <=> Deoxyinosine. Deoxyinosine + Orthophosphate <=> Hypoxanthine + 2-Deoxy-D-ribose 1-phosphate (R02748, EC 2.4.2.1). Catalysed by purine-nucleoside phosphorylase: MUO15_02425; purine-nucleoside phosphorylase: deoD.
IMP <=> Hypoxanthine. IMP + Diphosphate <=> Hypoxanthine + 5-Phospho-alpha-D-ribose 1-diphosphate (R01132, EC 2.4.2.8). Catalysed by hypoxanthine phosphoribosyltransferase: hpt.
Dimethylallyl diphosphate <=> tRNA containing 6-isopentenyladenosine. Dimethylallyl diphosphate + tRNA adenine <=> Diphosphate + tRNA containing 6-isopentenyladenosine (R01122, EC 2.5.1.75). Catalysed by tRNA dimethylallyltransferase: miaA (MUO15_03735).
3-Methyl-2-oxobutanoic acid <=> [Dihydrolipoyllysine-residue (2-methylpropanoyl)transferase] S-(2-methylpropanoyl)dihydrolipoyllysine. 3-Methyl-2-oxobutanoic acid + Enzyme N6-(lipoyl)lysine <=> [Dihydrolipoyllysine-residue (2-methylpropanoyl)transferase] S-(2-methylpropanoyl)dihydrolipoyllysine + CO2 (R01701, EC 1.2.4.4). Catalysed by 2-oxoisovalerate dehydrogenase E1 component subunit alpha: MUO15_02230; 2-oxoisovalerate dehydrogenase E1 component subunit beta: MUO15_02235.
2-Oxobutanoate <=> 2-(alpha-Hydroxypropyl)thiamine diphosphate. 2-Oxobutanoate + Thiamin diphosphate <=> 2-(alpha-Hydroxypropyl)thiamine diphosphate + CO2 (R10996, EC 1.2.4.4). Catalysed by 2-oxoisovalerate dehydrogenase E1 component subunit alpha: MUO15_02230; 2-oxoisovalerate dehydrogenase E1 component subunit beta: MUO15_02235.
2-(alpha-Hydroxypropyl)thiamine diphosphate <=> Enzyme N6-(S-propyldihydrolipoyl)lysine. 2-(alpha-Hydroxypropyl)thiamine diphosphate + Enzyme N6-(lipoyl)lysine <=> Enzyme N6-(S-propyldihydrolipoyl)lysine + Thiamin diphosphate (R10997, EC 1.2.4.4). Catalysed by 2-oxoisovalerate dehydrogenase E1 component subunit alpha: MUO15_02230; 2-oxoisovalerate dehydrogenase E1 component subunit beta: MUO15_02235.
(S)-3-Methyl-2-oxopentanoic acid <=> [Dihydrolipoyllysine-residue (2-methylpropanoyl)transferase] S-(2-methylbutanoyl)dihydrolipoyllysine. (S)-3-Methyl-2-oxopentanoic acid + Enzyme N6-(lipoyl)lysine <=> [Dihydrolipoyllysine-residue (2-methylpropanoyl)transferase] S-(2-methylbutanoyl)dihydrolipoyllysine + CO2 (R04225, EC 1.2.4.4). Catalysed by 2-oxoisovalerate dehydrogenase E1 component subunit alpha: MUO15_02230; 2-oxoisovalerate dehydrogenase E1 component subunit beta: MUO15_02235.
(S)-2-Methylbutanoyl-CoA <=> [Dihydrolipoyllysine-residue (2-methylpropanoyl)transferase] S-(2-methylbutanoyl)dihydrolipoyllysine. (S)-2-Methylbutanoyl-CoA + Enzyme N6-(dihydrolipoyl)lysine <=> CoA + [Dihydrolipoyllysine-residue (2-methylpropanoyl)transferase] S-(2-methylbutanoyl)dihydrolipoyllysine (R03174, EC 2.3.1.168). Catalysed by 2-oxoisovalerate dehydrogenase E2 component (dihydrolipoyl transacylase): MUO15_02240.
alpha-D-Glucose <=> D-Fructose (R00878, EC 5.3.1.5). Catalysed by xylose isomerase: xylA (MUO15_17860).
D-Fructose <=> D-Fructose 6-phosphate. ATP + D-Fructose <=> ADP + D-Fructose 6-phosphate (R00760, EC 2.7.1.4). Catalysed by fructokinase: MUO15_18225.
D-Fructose 1-phosphate <=> Glycerone phosphate. D-Fructose 1-phosphate <=> Glycerone phosphate + D-Glyceraldehyde (R02568, EC 4.1.2.13). Catalysed by fructose-bisphosphate aldolase, class I: MUO15_10985; fructose-bisphosphate aldolase, class II: fba.
D-Fructose 1-phosphate <=> D-Fructose 1,6-bisphosphate. ATP + D-Fructose 1-phosphate <=> ADP + D-Fructose 1,6-bisphosphate (R13203, EC 2.7.1.56). Catalysed by 1-phosphofructokinase: pfkB (MUO15_19615).
D-Mannose <=> D-Mannose 6-phosphate. Protein N(pi)-phospho-L-histidine + D-Mannose <=> Protein histidine + D-Mannose 6-phosphate (R02630, EC 2.7.1.191). Catalysed by mannose PTS system EIIBCA component: MUO15_17810.
D-Fructose <=> D-Fructose 1-phosphate. Protein N(pi)-phospho-L-histidine + D-Fructose <=> Protein histidine + D-Fructose 1-phosphate (R03232, EC 2.7.1.202). Catalysed by fructose PTS system EIIBC or EIIC component: MUO15_19610.
beta-D-Glucose <=> beta-D-Glucose 6-phosphate. ATP + beta-D-Glucose <=> ADP + beta-D-Glucose 6-phosphate (R01600, EC 2.7.1.2). Catalysed by glucokinase: MUO15_01930.
alpha-D-Glucose 6-phosphate <=> alpha-D-Glucose. Protein N(pi)-phospho-L-histidine + D-Glucose <=> Protein histidine + alpha-D-Glucose 6-phosphate (R02738, EC 2.7.1.199). Catalysed by sugar PTS system EIIA component: MUO15_15855, MUO15_16120; glucose PTS system EIICBA or EIICB component: ptsG (MUO15_07695).
CTP <=> CMP. CTP + H2O <=> CMP + Diphosphate (R00515, EC 3.6.1.-). Catalysed by nucleoside triphosphate pyrophosphatase: MUO15_01055.
Cytidine <=> Uridine. Cytidine + H2O <=> Uridine + Ammonia (R01878, EC 3.5.4.5). Catalysed by cytidine deaminase: MUO15_02980, MUO15_04945.
Cytidine <=> Cytosine. Cytidine + Orthophosphate <=> Cytosine + alpha-D-Ribose 1-phosphate (R02296, EC 2.4.2.2). Catalysed by pyrimidine-nucleoside phosphorylase: MUO15_02430.
CMP <=> Cytidine. ATP + Cytidine <=> ADP + CMP (R00513, EC 2.7.1.48). Catalysed by uridine kinase: udk (MUO15_01445).
CMP <=> Cytidine. UTP + Cytidine <=> UDP + CMP (R00516). Catalysed by uridine kinase: udk.
CMP <=> Cytidine. GTP + Cytidine <=> GDP + CMP (R00517, EC 2.7.1.48). Catalysed by uridine kinase: udk.
CMP <=> Cytidine. dATP + Cytidine <=> dADP + CMP (R01548). Catalysed by uridine kinase: udk.
CMP <=> Cytidine. dGTP + Cytidine <=> dGDP + CMP (R02091). Catalysed by uridine kinase: udk.
CMP <=> Cytidine. dCTP + Cytidine <=> dCDP + CMP (R02371). Catalysed by uridine kinase: udk.
CMP <=> Cytidine. dUTP + Cytidine <=> dUDP + CMP (R02372). Catalysed by uridine kinase: udk.
CDP <=> CMP. ATP + CMP <=> ADP + CDP (R00512, EC 2.7.4.25). Catalysed by CMP/dCMP kinase: cmk (MUO15_02710).
dUMP <=> dCMP. dCMP + H2O <=> dUMP + Ammonia (R01663, EC 3.5.4.12). Catalysed by dCMP deaminase: MUO15_01560.
Glutaryl-CoA <=> Glutaconyl-1-CoA. Glutaryl-CoA + Acceptor <=> Glutaconyl-1-CoA + Reduced acceptor (R05579, EC 1.3.99.32). Catalysed by glutaryl-CoA dehydrogenase (non-decarboxylating): MUO15_18115.
D-Lysine <=> 6-Amino-2-oxohexanoate. D-Lysine + 2-Oxo acid <=> 6-Amino-2-oxohexanoate + D-Amino acid (R02851, EC 2.6.1.21). Catalysed by D-alanine transaminase: dat.
D-Serine <=> Pyruvate. D-Serine <=> Pyruvate + Ammonia (R00221, EC 4.3.1.18). Catalysed by D-serine dehydratase: MUO15_18350.
L-Serine <=> Dehydroalanine. L-Serine <=> Dehydroalanine + H2O (R00590, EC 4.3.1.17). Catalysed by L-serine dehydratase: sdaAA, sdaAB.
L-Serine <=> 5,10-Methylenetetrahydromethanopterin. L-Serine + 5,6,7,8-Tetrahydromethanopterin <=> 5,10-Methylenetetrahydromethanopterin + Glycine + H2O (R09099, EC 2.1.2.1). Catalysed by glycine hydroxymethyltransferase: MUO15_16875.
Chitobiose <=> N-Acetyl-D-glucosamine. Chitobiose + H2O <=> 2 N-Acetyl-D-glucosamine (R00022, EC 3.2.1.52). Catalysed by beta-N-acetylhexosaminidase: MUO15_12995.
Uroporphyrinogen I <=> Coproporphyrinogen I. Uroporphyrinogen I <=> Coproporphyrinogen I + 4 CO2 (R04972, EC 4.1.1.37). Catalysed by uroporphyrinogen decarboxylase: hemE.
Heme <=> Heme O. Heme + H2O + trans,trans-Farnesyl diphosphate <=> Heme O + Diphosphate (R07411, EC 2.5.1.141). Catalysed by heme o synthase: cyoE (MUO15_05500), cyoE (MUO15_07880).
Heme O <=> Heme A. Heme O + H2O + 2 Acceptor <=> Heme A + 2 Reduced acceptor (R07412, EC 1.17.99.9). Catalysed by heme a synthase: MUO15_19365.
Hydroxyproline <=> L-1-Pyrroline-3-hydroxy-5-carboxylate. Hydroxyproline + NAD+ <=> L-1-Pyrroline-3-hydroxy-5-carboxylate + NADH + H+ (R03291, EC 1.5.1.2). Catalysed by pyrroline-5-carboxylate reductase: proC.
Hydroxyproline <=> L-1-Pyrroline-3-hydroxy-5-carboxylate. Hydroxyproline + NADP+ <=> L-1-Pyrroline-3-hydroxy-5-carboxylate + NADPH + H+ (R03293, EC 1.5.1.2). Catalysed by pyrroline-5-carboxylate reductase: proC.
alpha-D-Ribose 1-phosphate <=> D-Ribose 5-phosphate (R01057, EC 5.4.2.2, 5.4.2.7). Catalysed by phosphoglucomutase: MUO15_19005; phosphopentomutase: deoB (MUO15_02420).
UMP <=> UTP. UTP + H2O <=> UMP + Diphosphate (R00662, EC 3.6.1.-). Catalysed by nucleoside triphosphate pyrophosphatase: MUO15_01055.
UMP <=> Uracil. UMP + Diphosphate <=> Uracil + 5-Phospho-alpha-D-ribose 1-diphosphate (R00966, EC 2.4.2.9). Catalysed by uracil phosphoribosyltransferase: upp (MUO15_16880).
UMP <=> Uridine. UTP + Uridine <=> UDP + UMP (R00967). Catalysed by uridine kinase: udk.
UMP <=> Uridine. GTP + Uridine <=> GDP + UMP (R00968, EC 2.7.1.48). Catalysed by uridine kinase: udk.
UMP <=> Uridine. ITP + Uridine <=> IDP + UMP (R00970). Catalysed by uridine kinase: udk.
UMP <=> Uridine. dGTP + Uridine <=> dGDP + UMP (R01880). Catalysed by uridine kinase: udk.
UMP <=> Uridine. dTTP + Uridine <=> dTDP + UMP (R02097). Catalysed by uridine kinase: udk.
UMP <=> Uridine. dCTP + Uridine <=> dCDP + UMP (R02327). Catalysed by uridine kinase: udk.
UMP <=> Uridine. dUTP + Uridine <=> dUDP + UMP (R02332). Catalysed by uridine kinase: udk.
Thiamin diphosphate <=> Thiamin monophosphate. Thiamin diphosphate + H2O <=> Thiamin monophosphate + Orthophosphate (R00615, EC 3.6.1.-). Catalysed by ribosome biogenesis GTPase / thiamine phosphate phosphatase: rsgA.
Thiamin diphosphate <=> Thiamin triphosphate. Thiamin diphosphate + ADP <=> Thiamin triphosphate + AMP (R11319, EC 2.7.4.3). Catalysed by adenylate kinase: MUO15_13075.
Inositol 1-phosphate <=> myo-Inositol. Inositol 1-phosphate + H2O <=> myo-Inositol + Orthophosphate (R01185, EC 3.1.3.25). Catalysed by myo-inositol-1(or 4)-monophosphatase: MUO15_05555.
Links Menaquinol and Menaquinone. 2 Menaquinol + Oxygen + n H+ <=> 2 Menaquinone + 2 H2O + n H+ (R09492, EC 7.1.1.5). Catalysed by cytochrome aa3-600 menaquinol oxidase subunit II: qoxA (MUO15_15155), qoxA (MUO15_21510); cytochrome aa3-600 menaquinol oxidase subunit I: qoxB (MUO15_15150), ctaD (MUO15_16430), qoxB (MUO15_21515); cytochrome aa3-600 menaquinol oxidase subunit III: qoxC (MUO15_15145), qoxC (MUO15_21520); cytochrome aa3-600 menaquinol oxidase subunit IV: MUO15_15135, qoxD (MUO15_15140).
Menaquinone <=> Menaquinol. Menaquinone + H+ + NADH <=> Menaquinol + NAD+ (R02964, EC 1.6.5.2). Catalysed by NAD(P)H dehydrogenase (quinone): wrbA (MUO15_03255).
2-Polyprenyl-6-methoxy-1,4-benzoquinone <=> 2-Polyprenyl-3-methyl-6-methoxy-1,4-benzoquinone. 2-Polyprenyl-6-methoxy-1,4-benzoquinone + S-Adenosyl-L-methionine <=> 2-Polyprenyl-3-methyl-6-methoxy-1,4-benzoquinone + S-Adenosyl-L-homocysteine (R08774). Catalysed by demethylmenaquinone methyltransferase / 2-methoxy-6-polyprenyl-1,4-benzoquinol methylase: MUO15_02775.
Links Ubiquinol and Ubiquinone. 2 Ubiquinol + Oxygen + 4 H+ <=> 2 Ubiquinone + 2 H2O + 4 H+ (R11325, EC 7.1.1.7). Catalysed by cytochrome bd ubiquinol oxidase subunit I: MUO15_05660; cytochrome bd ubiquinol oxidase subunit II: MUO15_05655.
L-Homocysteine <=> Hydrogen sulfide. L-Homocysteine + H2O <=> Hydrogen sulfide + Ammonia + 2-Oxobutanoate (R01283, EC 4.4.1.2). Catalysed by cystathionine gamma-lyase / homocysteine desulfhydrase: MUO15_07760.
meso-2,6-Diaminoheptanedioate <=> UDP-N-acetylmuramoyl-L-alanyl-gamma-D-glutamyl-meso-2,6-diaminopimelate. ATP + UDP-N-acetylmuramoyl-L-alanyl-D-glutamate + meso-2,6-Diaminoheptanedioate <=> ADP + Orthophosphate + UDP-N-acetylmuramoyl-L-alanyl-gamma-D-glutamyl-meso-2,6-diaminopimelate (R02788, EC 6.3.2.13). Catalysed by UDP-N-acetylmuramoyl-L-alanyl-D-glutamate--2,6-diaminopimelate ligase: MUO15_00435, MUO15_05325, MUO15_12235, MUO15_12645, MUO15_12655.
UDP-N-acetylmuramoyl-L-alanyl-gamma-D-glutamyl-meso-2,6-diaminopimelate <=> UDP-N-acetylmuramoyl-L-alanyl-D-glutamyl-6-carboxy-L-lysyl-D-alanyl-D-alanine. ATP + UDP-N-acetylmuramoyl-L-alanyl-gamma-D-glutamyl-meso-2,6-diaminopimelate + D-Alanyl-D-alanine <=> ADP + Orthophosphate + UDP-N-acetylmuramoyl-L-alanyl-D-glutamyl-6-carboxy-L-lysyl-D-alanyl-D-alanine (R04617, EC 6.3.2.10). Catalysed by UDP-N-acetylmuramoyl-tripeptide--D-alanyl-D-alanine ligase: MUO15_05320.
Undecaprenyl-diphospho-N-acetylmuramoyl-L-alanyl-D-glutamyl-meso-2,6-diaminopimeloyl-D-alanyl-D-alanine <=> Undecaprenyl-diphospho-N-acetylmuramoyl-(N-acetylglucosamine)-L-alanyl-D-glutamyl-meso-2,6-diaminopimeloyl-D-alanyl-D-alanine. Undecaprenyl-diphospho-N-acetylmuramoyl-L-alanyl-D-glutamyl-meso-2,6-diaminopimeloyl-D-alanyl-D-alanine + UDP-N-acetyl-alpha-D-glucosamine <=> Undecaprenyl-diphospho-N-acetylmuramoyl-(N-acetylglucosamine)-L-alanyl-D-glutamyl-meso-2,6-diaminopimeloyl-D-alanyl-D-alanine + UDP (R05032, EC 2.4.1.227). Catalysed by UDP-N-acetylglucosamine--N-acetylmuramyl-(pentapeptide) pyrophosphoryl-undecaprenol N-acetylglucosamine transferase: MUO15_07330.
Sucrose <=> D-Glucose + D-Fructose. Sucrose + H2O <=> D-Fructose + D-Glucose (R00801, EC 3.2.1.20, 3.2.1.26). Catalysed by alpha-glucosidase: MUO15_10090, MUO15_15545, MUO15_16295; beta-fructofuranosidase: MUO15_16125, MUO15_18220.
alpha,alpha'-Trehalose 6-phosphate <=> D-Glucose. H2O + alpha,alpha'-Trehalose 6-phosphate <=> D-Glucose + D-Glucose 6-phosphate (R00837, EC 3.2.1.93). Catalysed by trehalose-6-phosphate hydrolase: treC (MUO15_15865).
D-Glucuronolactone <=> D-Glucarate. D-Glucuronolactone + NAD+ + 2 H2O <=> D-Glucarate + NADH + H+ (R02957, EC 1.2.1.3). Catalysed by aldehyde dehydrogenase (NAD+): MUO15_10560, MUO15_14785, MUO15_16615.
5-Dehydro-4-deoxy-D-glucarate <=> 2-Hydroxy-3-oxopropanoate. 5-Dehydro-4-deoxy-D-glucarate <=> Pyruvate + 2-Hydroxy-3-oxopropanoate (R02754, EC 4.1.2.20). Catalysed by 2-dehydro-3-deoxyglucarate aldolase: MUO15_17455.
O-Succinyl-L-homoserine <=> 2-Oxobutanoate. O-Succinyl-L-homoserine + H2O <=> 2-Oxobutanoate + Succinate + Ammonia (R00999, EC 2.5.1.48). Catalysed by cystathionine gamma-synthase: MUO15_00875, MUO15_09695, MUO15_15175.
O-Succinyl-L-homoserine <=> L-Homocysteine. O-Succinyl-L-homoserine + Hydrogen sulfide <=> L-Homocysteine + Succinate (R01288, EC 2.5.1.48). Catalysed by cystathionine gamma-synthase: MUO15_00875, MUO15_09695, MUO15_15175.
Indole-3-acetaldehyde <=> Indole-3-acetate. Indole-3-acetaldehyde + NAD+ + H2O <=> Indole-3-acetate + NADH + H+ (R02678, EC 1.2.1.3). Catalysed by aldehyde dehydrogenase (NAD+): MUO15_10560, MUO15_14785, MUO15_16615.
L-Tryptophan <=> Indolepyruvate. L-Tryptophan + H2O + Oxygen <=> Indolepyruvate + Ammonia + Hydrogen peroxide (R00677, EC 1.4.3.2). Catalysed by L-amino-acid oxidase: MUO15_05890.
(Indol-3-yl)acetamide <=> Indole-3-acetate. (Indol-3-yl)acetamide + H2O <=> Indole-3-acetate + Ammonia (R03096, EC 3.5.1.4). Catalysed by amidase: MUO15_09080, MUO15_18865.
L-Formylkynurenine <=> Formylanthranilate. L-Formylkynurenine + H2O <=> Formylanthranilate + L-Alanine (R03936, EC 3.7.1.3). Catalysed by kynureninase: kynU.
Formylanthranilate <=> Anthranilate. Formylanthranilate + H2O <=> Formate + Anthranilate (R00988, EC 3.5.1.9). Catalysed by arylformamidase: kynB.
Anthranilate <=> L-Kynurenine. L-Kynurenine + H2O <=> Anthranilate + L-Alanine (R00987, EC 3.7.1.3). Catalysed by kynureninase: kynU.
Anthranilate <=> 3-Hydroxyanthranilate. Anthranilate + FADH2 + Oxygen <=> 3-Hydroxyanthranilate + FAD + H2O (R09517, EC 1.14.14.8). Catalysed by FAD reductase [NAD(P)H]: MUO15_11750, MUO15_12285.
3-Hydroxyanthranilate <=> Cinnavalininate. 2 3-Hydroxyanthranilate + 4 Oxygen <=> Cinnavalininate + 2 Superoxide + 2 Hydrogen peroxide + 2 H+ (R02670, EC 1.11.1.6). Catalysed by catalase: MUO15_03745, MUO15_08385, katA (MUO15_12270), MUO15_14915.
Nicotinate D-ribonucleotide <=> Nicotinate. Nicotinate D-ribonucleotide + Diphosphate + ADP + Orthophosphate <=> Nicotinate + 5-Phospho-alpha-D-ribose 1-diphosphate + ATP + H2O + H+ (R01724, EC 6.3.4.21). Catalysed by nicotinate phosphoribosyltransferase: MUO15_20500.
Nicotinate D-ribonucleoside <=> Nicotinate. Nicotinate D-ribonucleoside + Orthophosphate <=> Nicotinate + alpha-D-Ribose 1-phosphate + H+ (R02295, EC 2.4.2.1). Catalysed by purine-nucleoside phosphorylase: MUO15_02425; purine-nucleoside phosphorylase: deoD.
NAD+ <=> NADP+. ATP + NAD+ <=> ADP + NADP+ (R00104, EC 2.7.1.23). Catalysed by NAD+ kinase: MUO15_06405, MUO15_20615.
dGDP <=> dGTP. dGTP + Pyruvate <=> dGDP + Phosphoenolpyruvate (R01858, EC 2.7.1.40). Catalysed by pyruvate kinase: pyk.
dGDP <=> dGMP. ATP + dGMP <=> ADP + dGDP (R02090, EC 2.7.4.8). Catalysed by guanylate kinase: gmk.
dCDP <=> dCMP. ATP + dCMP <=> ADP + dCDP (R01665, EC 2.7.4.25). Catalysed by CMP/dCMP kinase: cmk.
Links Enzyme N6-(lipoyl)lysine + 4-Methyl-2-oxopentanoate and [Dihydrolipoyllysine-residue (2-methylpropanoyl)transferase] S-(3-methylbutanoyl)dihydrolipoyllysine. 4-Methyl-2-oxopentanoate + Enzyme N6-(lipoyl)lysine <=> [Dihydrolipoyllysine-residue (2-methylpropanoyl)transferase] S-(3-methylbutanoyl)dihydrolipoyllysine + CO2 (R01702, EC 1.2.4.4). Catalysed by 2-oxoisovalerate dehydrogenase E1 component subunit alpha: MUO15_02230; 2-oxoisovalerate dehydrogenase E1 component subunit beta: MUO15_02235.
L-Alanine <=> Pyruvate. L-Alanine + NAD+ + H2O <=> Pyruvate + Ammonia + NADH + H+ (R00396, EC 1.4.1.1). Catalysed by alanine dehydrogenase: ald (MUO15_09715), ald (MUO15_20655).
L-Alanine <=> D-Alanine (R00401, EC 5.1.1.1). Catalysed by alanine racemase: alr (MUO15_11465).
2,3-Dihydroxytoluene <=> 2-Hydroxy-6-keto-2,4-heptadienoate. 2,3-Dihydroxytoluene + Oxygen <=> 2-Hydroxy-6-keto-2,4-heptadienoate (R04089, EC 1.13.11.2). Catalysed by catechol 2,3-dioxygenase: MUO15_10955.
Formate <=> CO2. Formate + NAD+ <=> H+ + CO2 + NADH (R00519, EC 1.17.1.9). Catalysed by formate dehydrogenase major subunit: fdhF (MUO15_06010), fdhF (MUO15_19665).
N(omega)-Hydroxyarginine <=> Nitric oxide. 2 N(omega)-Hydroxyarginine + Reduced flavodoxin + 2 Oxygen <=> 2 L-Citrulline + 2 Nitric oxide + Oxidized flavodoxin + 2 H2O (R11713, EC 1.14.14.47). Catalysed by nitric-oxide synthase, bacterial: MUO15_11800.
4-Guanidinobutanamide <=> 4-Guanidinobutanoate. 4-Guanidinobutanamide + H2O <=> 4-Guanidinobutanoate + Ammonia (R03180, EC 3.5.1.4). Catalysed by amidase: MUO15_09080, MUO15_18865.
D-Arginine <=> 5-Guanidino-2-oxopentanoate. D-Arginine + 2-Oxo acid <=> 5-Guanidino-2-oxopentanoate + D-Amino acid (R02924, EC 2.6.1.21). Catalysed by D-alanine transaminase: dat.
L-Arginine <=> N(omega)-Hydroxyarginine. 2 L-Arginine + 2 Reduced flavodoxin + 2 Oxygen <=> 2 N(omega)-Hydroxyarginine + 2 Oxidized flavodoxin + 2 H2O (R11712, EC 1.14.14.47). Catalysed by nitric-oxide synthase, bacterial: MUO15_11800.
L-Citrulline <=> L-Arginine. 2 L-Arginine + 3 Reduced flavodoxin + 4 Oxygen <=> 2 L-Citrulline + 2 Nitric oxide + 3 Oxidized flavodoxin + 4 H2O (R11711, EC 1.14.14.47). Catalysed by nitric-oxide synthase, bacterial: MUO15_11800.
Indole <=> L-Tryptophan. L-Serine + Indole <=> L-Tryptophan + H2O (R00674, EC 4.2.1.20). Catalysed by tryptophan synthase alpha chain: trpA; tryptophan synthase beta chain: trpB.
Pyridoxamine phosphate <=> Pyridoxamine. ATP + Pyridoxamine <=> ADP + Pyridoxamine phosphate (R02493, EC 2.7.1.35). Catalysed by pyridoxine kinase: thiD.
D-Gluconic acid <=> 6-Phospho-D-gluconate. ATP + D-Gluconic acid <=> ADP + 6-Phospho-D-gluconate (R01737, EC 2.7.1.12). Catalysed by gluconokinase: gntK (MUO15_14930).
2-Dehydro-3-deoxy-D-gluconate <=> (4S)-4,6-Dihydroxy-2,5-dioxohexanoate. 2-Dehydro-3-deoxy-D-gluconate + NAD+ <=> (4S)-4,6-Dihydroxy-2,5-dioxohexanoate + NADH + H+ (R01542, EC 1.1.1.127). Catalysed by 2-dehydro-3-deoxy-D-gluconate 5-dehydrogenase: MUO15_10450.
O-Phospho-L-serine <=> L-Cysteine. O-Phospho-L-serine + Hydrogen sulfide <=> L-Cysteine + Orthophosphate (R07274, EC 2.5.1.47). Catalysed by cysteine synthase: cysK.
Thiamine <=> 5-(2-Hydroxyethyl)-4-methylthiazole + 4-Amino-5-hydroxymethyl-2-methylpyrimidine. Thiamine + H2O <=> 4-Amino-5-hydroxymethyl-2-methylpyrimidine + 5-(2-Hydroxyethyl)-4-methylthiazole + H+ (R02133, EC 3.5.99.2). Catalysed by thiaminase (transcriptional activator TenA): tenA (MUO15_15100).
4-Amino-5-aminomethyl-2-methylpyrimidine <=> 4-Amino-5-hydroxymethyl-2-methylpyrimidine. 4-Amino-5-aminomethyl-2-methylpyrimidine + H2O <=> 4-Amino-5-hydroxymethyl-2-methylpyrimidine + Ammonia (R09993, EC 3.5.99.2). Catalysed by thiaminase (transcriptional activator TenA): tenA.
Thymine <=> Thymidine. Thymidine + Orthophosphate <=> Thymine + 2-Deoxy-D-ribose 1-phosphate (R01570, EC 2.4.2.2). Catalysed by pyrimidine-nucleoside phosphorylase: MUO15_02430.
Thymidine <=> dTMP. ATP + Thymidine <=> ADP + dTMP (R01567, EC 2.7.1.21). Catalysed by thymidine kinase: MUO15_16815.
dTTP <=> dTMP. dTTP + H2O <=> dTMP + Diphosphate (R11323, EC 3.6.1.-). Catalysed by nucleoside triphosphate pyrophosphatase: MUO15_01055.
3-Hydroxypimeloyl-CoA <=> 3-Oxopimeloyl-CoA. 3-Hydroxypimeloyl-CoA + NAD+ <=> 3-Oxopimeloyl-CoA + NADH + H+ (R05305, EC 1.1.1.35). Catalysed by 3-hydroxyacyl-CoA dehydrogenase: MUO15_19885.
3-Oxopimeloyl-CoA <=> Glutaryl-CoA. 3-Oxopimeloyl-CoA + CoA <=> Glutaryl-CoA + Acetyl-CoA (R05586, EC 2.3.1.16). Catalysed by acetyl-CoA acyltransferase: MUO15_15050, MUO15_19890.
Biotin <=> Biotinyl-5'-AMP. ATP + Biotin <=> Diphosphate + Biotinyl-5'-AMP (R01074, EC 6.3.4.15). Catalysed by BirA family transcriptional regulator, biotin operon repressor / biotin---[acetyl-CoA-carboxylase] ligase: MUO15_02905.
Biotinyl-5'-AMP <=> Holo-[carboxylase]. Biotinyl-5'-AMP + Apo-[carboxylase] <=> AMP + Holo-[carboxylase] (R05145, EC 6.3.4.15). Catalysed by BirA family transcriptional regulator, biotin operon repressor / biotin---[acetyl-CoA-carboxylase] ligase: MUO15_02905.
HCO3- <=> CO2. HCO3- + H+ <=> CO2 + H2O (R10092, EC 4.2.1.1). Catalysed by carbonic anhydrase: MUO15_11930; carbonic anhydrase: MUO15_08970.
Starch <=> Dextrin. Starch <=> Dextrin + Maltose (R02112, EC 3.2.1.133). Catalysed by cyclomaltodextrinase / maltogenic alpha-amylase / neopullulanase: MUO15_15525, MUO15_15565.
Cyclomaltodextrin <=> Maltodextrin. Cyclomaltodextrin + H2O <=> Maltodextrin (R03122, EC 3.2.1.54). Catalysed by cyclomaltodextrinase / maltogenic alpha-amylase / neopullulanase: MUO15_15525, MUO15_15565.
Maltodextrin <=> Maltose. Maltodextrin + H2O <=> Maltose (R11262, EC 3.2.1.133). Catalysed by cyclomaltodextrinase / maltogenic alpha-amylase / neopullulanase: MUO15_15525, MUO15_15565.
Maltose <=> D-Glucose. Maltose + H2O <=> 2 D-Glucose (R00028, EC 3.2.1.20). Catalysed by alpha-glucosidase: MUO15_10090, MUO15_15545, MUO15_16295.
S-Adenosyl-L-homocysteine <=> S-Inosyl-L-homocysteine. S-Adenosyl-L-homocysteine + H2O <=> S-Inosyl-L-homocysteine + Ammonia (R00193, EC 3.5.4.28). Catalysed by 5-methylthioadenosine/S-adenosylhomocysteine deaminase: MUO15_05075.
4a-Hydroxytetrahydrobiopterin <=> Dihydrobiopterin. 4a-Hydroxytetrahydrobiopterin <=> Dihydrobiopterin + H2O (R04734, EC 4.2.1.96). Catalysed by 4a-hydroxytetrahydrobiopterin dehydratase: MUO15_08025.
Tetrahydrobiopterin <=> 7,8-Dihydrobiopterin. Tetrahydrobiopterin + NADP+ <=> 7,8-Dihydrobiopterin + NADPH + H+ (R11765, EC 1.5.1.3). Catalysed by dihydrofolate reductase: MUO15_03080.
L-2,4-Diaminobutanoate <=> 1,3-Diaminopropane. L-2,4-Diaminobutanoate <=> 1,3-Diaminopropane + CO2 (R07650, EC 4.1.1.86). Catalysed by L-2,4-diaminobutyrate decarboxylase: MUO15_19730.
Ectoine <=> 5-Hydroxyectoine. Ectoine + 2-Oxoglutarate + Oxygen <=> 5-Hydroxyectoine + Succinate + CO2 (R08050, EC 1.14.11.55). Catalysed by ectoine hydroxylase: thpD (MUO15_08375).
Reduced FMN <=> FMN. Reduced FMN + NADP+ <=> FMN + NADPH + H+ (R05706, EC 1.5.1.38). Catalysed by FMN reductase: ssuE, MUO15_13970; FMN reductase (NADPH): nfsA (MUO15_05970).
Formaldehyde <=> Formate. Formaldehyde + NAD+ + H2O <=> Formate + NADH + H+ (R00604, EC 1.2.1.46). Catalysed by glutathione-independent formaldehyde dehydrogenase: fdhA (MUO15_18850).
S-(Hydroxymethyl)glutathione <=> S-Formylglutathione. S-(Hydroxymethyl)glutathione + NAD+ <=> S-Formylglutathione + NADH + H+ (R06983, EC 1.1.1.284). Catalysed by S-(hydroxymethyl)glutathione dehydrogenase / alcohol dehydrogenase: MUO15_08850, MUO15_19770.
5-Oxoproline <=> L-Glutamate. ATP + 5-Oxoproline + 2 H2O <=> ADP + Orthophosphate + L-Glutamate (R00251, EC 3.5.2.9). Catalysed by 5-oxoprolinase (ATP-hydrolysing) subunit A: MUO15_18260.
Propanoate <=> Propanoyl-CoA. ATP + Propanoate + CoA <=> AMP + Diphosphate + Propanoyl-CoA (R00925, EC 6.2.1.1). Catalysed by acetyl-CoA synthetase: MUO15_03410, MUO15_08090, acsA.
Propanoate <=> Propanoyl phosphate. ATP + Propanoate <=> ADP + Propanoyl phosphate (R01353, EC 2.7.2.1). Catalysed by acetate kinase: MUO15_20625.
D-Tagatose 6-phosphate <=> D-Tagatose 1,6-bisphosphate. D-Tagatose 6-phosphate + ATP <=> D-Tagatose 1,6-bisphosphate + ADP (R03236, EC 2.7.1.11). Catalysed by 6-phosphofructokinase 1: pfkA.
D-Tagatose 6-phosphate <=> D-Tagatose 1,6-bisphosphate. CTP + D-Tagatose 6-phosphate <=> CDP + D-Tagatose 1,6-bisphosphate (R03237, EC 2.7.1.11). Catalysed by 6-phosphofructokinase 1: pfkA.
D-Tagatose 6-phosphate <=> D-Tagatose 1,6-bisphosphate. UTP + D-Tagatose 6-phosphate <=> UDP + D-Tagatose 1,6-bisphosphate (R03238, EC 2.7.1.11). Catalysed by 6-phosphofructokinase 1: pfkA.
D-Tagatose 6-phosphate <=> D-Tagatose 1,6-bisphosphate. ITP + D-Tagatose 6-phosphate <=> IDP + D-Tagatose 1,6-bisphosphate (R03239, EC 2.7.1.11). Catalysed by 6-phosphofructokinase 1: pfkA.
myo-Inositol 4-phosphate <=> myo-Inositol. myo-Inositol 4-phosphate + H2O <=> myo-Inositol + Orthophosphate (R01186, EC 3.1.3.25). Catalysed by myo-inositol-1(or 4)-monophosphatase: MUO15_05555.
Glycerone <=> Glycerone phosphate. Phosphoenolpyruvate + Glycerone <=> Pyruvate + Glycerone phosphate (R01012, EC 2.7.1.121). Catalysed by phosphoenolpyruvate---glycerone phosphotransferase subunit DhaK: dhaK (MUO15_18420); phosphoenolpyruvate---glycerone phosphotransferase subunit DhaL: dhaL (MUO15_18425); phosphoenolpyruvate---glycerone phosphotransferase subunit DhaM: MUO15_18430.
4-Aminobutyraldehyde <=> 4-Aminobutanoate. 4-Aminobutyraldehyde + NADP+ + H2O <=> 4-Aminobutanoate + NADPH + H+ (R01986, EC 1.2.1.3). Catalysed by aldehyde dehydrogenase (NAD+): MUO15_10560, MUO15_14785, MUO15_16615.
4-Aminobutyraldehyde <=> 4-Aminobutanoate. 4-Aminobutyraldehyde + NAD+ + H2O <=> 4-Aminobutanoate + NADH + H+ (R02549, EC 1.2.1.3). Catalysed by aldehyde dehydrogenase (NAD+): MUO15_10560, MUO15_14785, MUO15_16615.
5-Hydroxy-N-formylkynurenine <=> 5-Hydroxykynurenine. 5-Hydroxy-N-formylkynurenine + H2O <=> 5-Hydroxykynurenine + Formate (R04911, EC 3.5.1.9). Catalysed by arylformamidase: kynB.
3,4-Dihydroxymandelaldehyde <=> 3,4-Dihydroxyphenylethyleneglycol. 3,4-Dihydroxyphenylethyleneglycol + NAD+ <=> 3,4-Dihydroxymandelaldehyde + NADH + H+ (R04880, EC 1.1.1.1). Catalysed by S-(hydroxymethyl)glutathione dehydrogenase / alcohol dehydrogenase: MUO15_08850, MUO15_19770.
L-Glutamate 5-semialdehyde <=> L-Glutamate. L-Glutamate 5-semialdehyde + NAD+ + H2O <=> L-Glutamate + NADH + H+ (R00245, EC 1.2.1.88). Catalysed by 1-pyrroline-5-carboxylate dehydrogenase: pruA.
3'-Phosphoadenylyl sulfate <=> Adenylyl sulfate. 3'-Phosphoadenylyl sulfate + H2O <=> Adenylyl sulfate + Orthophosphate (R00508, EC 3.1.3.7). Catalysed by bifunctional oligoribonuclease and PAP phosphatase NrnA: MUO15_20700.
Galactitol <=> Galactitol 1-phosphate. Galactitol + Protein N(pi)-phospho-L-histidine <=> Galactitol 1-phosphate + Protein histidine (R05570, EC 2.7.1.200). Catalysed by galactitol PTS system EIIA component: MUO15_17715; galactitol PTS system EIIB component: MUO15_17720, MUO15_17725; galactitol PTS system EIIC component: MUO15_17730.
Raffinose <=> Sucrose. Raffinose + H2O <=> D-Galactose + Sucrose (R01103, EC 3.2.1.22). Catalysed by alpha-galactosidase: MUO15_18595.
Raffinose <=> Melibiose. Raffinose + H2O <=> Melibiose + D-Fructose (R02410, EC 3.2.1.26). Catalysed by beta-fructofuranosidase: MUO15_16125, MUO15_18220.

This pathway is Metabolic pathways - Halobacillus amylolyticus.
KEGG pathway hamy01100
